miBC2022_Pumilibacter_muris_CLA_AA_M08-draft (thh32/MiMiC2): D-galactose degradation I (Leloir pathway)
Organism: an organism or community that the file does not name
14 reactions and 4 genes.

- UDP-glucose <=> UDP-galactose in the cytosol. UDPglucose 4-epimerase (EC 5.1.3.2), encoded by NODE_1_length_542186_cov_348.989008_93371_94387.
- UDP-glucose + D-Galactose 1-phosphate <=> Glucose-1-phosphate + UDP-galactose in the cytosol. UDPglucose:alpha-D-galactose-1-phosphate uridylyltransferase (EC 2.7.7.12), encoded by NODE_5_length_212698_cov_356.816241_38863_37370.
- Glucose-1-phosphate <=> D-glucose-6-phosphate in the cytosol. alpha-D-Glucose 1-phosphate 1,6-phosphomutase (EC 5.4.2.2, 2.7.5.1), encoded by NODE_7_length_161188_cov_341.758775_77512_75989.
- Glucose-1-phosphate <=> beta-D-Glucose 6-phosphate in the cytosol. alpha-D-glucose 1,6-phosphomutase (EC 5.4.2.2, 2.7.5.1), encoded by NODE_7_length_161188_cov_341.758775_77512_75989.
- UDP-N-acetylglucosamine <=> UDP-N-acetyl-D-galactosamine in the cytosol. UDP-N-acetyl-D-glucosamine 4-epimerase (EC 5.1.3.7), encoded by NODE_1_length_542186_cov_348.989008_93371_94387.
- Ribose 1-phosphate <=> ribose-5-phosphate in the cytosol. D-Ribose 1,5-phosphomutase (EC 5.4.2.2, 2.7.5.1), encoded by NODE_7_length_161188_cov_341.758775_77512_75989.
- D-Glucose <=> beta-D-Glucose in the cytosol. D-glucose 1-epimerase (EC 5.1.3.3), no gene assigned.
- dTDPglucose <=> dTDP-galactose in the cytosol. dTDPglucose 4-epimerase (EC 5.1.3.2), encoded by NODE_1_length_542186_cov_348.989008_93371_94387.
- alpha-D-Hexose 1-phosphate <=> alpha-D-Hexose 6-phosphate in the cytosol. alpha-D-Hexose 1-phosphate 1,6-phosphomutase (EC 5.4.2.2, 2.7.5.1), encoded by NODE_7_length_161188_cov_341.758775_77512_75989.
- beta D-Galactose <=> Galactose in the cytosol. aldose-1-epimerase (EC 5.1.3.3), no gene assigned.
- ATP + Galactose => H+ + ADP + D-Galactose 1-phosphate in the cytosol. ATP:D-galactose 1-phosphotransferase (EC 2.7.1.6), encoded by NODE_1_length_542186_cov_348.989008_92262_93329.
- Ribose 1-phosphate <=> alpha-D-Ribose 5-phosphate in the cytosol. D-Ribose 1,5-phosphomutase (EC 5.4.2.2, 2.7.5.1), encoded by NODE_7_length_161188_cov_341.758775_77512_75989.
- ATP + beta D-Galactose => H+ + ADP + D-Galactose 1-phosphate in the cytosol. ATP:D-galactose 1-phosphotransferase (EC 2.7.1.6), encoded by NODE_1_length_542186_cov_348.989008_92262_93329.
- ATP + alpha-D-Galactose => H+ + ADP + D-Galactose 1-phosphate in the cytosol. ATP:D-galactose 1-phosphotransferase (EC 2.7.1.6), encoded by NODE_1_length_542186_cov_348.989008_92262_93329.

Genes: NODE_1_length_542186_cov_348.989008_93371_94387, NODE_5_length_212698_cov_356.816241_38863_37370, NODE_7_length_161188_cov_341.758775_77512_75989, NODE_1_length_542186_cov_348.989008_92262_93329